One subsystem of Sco4, a genome-scale metabolic model of Streptomyces coelicolor A3(2): 1 reaction.

1. RXN-6581
   Formaldehyde + mycothiol -> S-hydroxymethylmycothiol  (cytoplasm)
   Evidence: PMID 12809551

Subsystem: formaldehyde oxidation III (mycothiol-dependent)